Organism: Pseudomonas aeruginosa
Category: Metabolite Pathway / Metabolic
Propagated by homology from SMP0001495

Description:
Phospholipids are membrane components in P. aeruginosa. All phospholipids contain sn-glycerol-3-phosphate esterified with fatty acids at the sn-1 and sn-2 positions. The reaction starts from a glycerone phosphate (dihydroxyacetone phosphate) produced in glycolysis. The glycerone phosphate is transformed into an sn-glycerol 3-phosphate (glycerol 3 phosphate) by NADPH-driven glycerol-3-phosphate dehydrogenase. sn-Glycerol 3-phosphate is transformed to a 1-acyl-sn-glycerol 3-phosphate (lysophosphatidic acid). This can be achieved by an sn-glycerol-3-phosphate acyltransferase that interacts either with a long-chain acyl-CoA or with an acyl-[acp]. The 1-acyl-sn-glycerol 3-phosphate is transformed into a 1,2-diacyl-sn-glycerol 3-phosphate (phosphatidic acid) through a 1-acylglycerol-3-phosphate O-acyltransferase. This compound is then converted into a CPD-diacylglycerol through a CTP phosphatidate cytididyltransferase. CPD-diacylglycerol can be transformed either into an L-1-phosphatidylserine or an L-1-phosphatidylglycerol-phosphate through a phosphatidylserine synthase or a phosphatidylglycerophosphate synthase, respectively. The L-1-phosphatidylserine transforms into L-1-phosphatidylethanolamine through a phosphatidylserine decarboxylase. On the other hand, L-1-phosphatidylglycerol-phosphate gets transformed into an L-1-phosphatidyl-glycerol through a phosphatidylglycerophosphatase. These 2 products combine to produce a cardiolipin and an ethanolamine. The L-1 phosphatidyl-glycerol can also interact with cardiolipin synthase resulting in a glycerol and a cardiolipin.

Reactions and transport:
1. Dihydroxyacetone phosphate + Hydrogen Ion + NADPH => NADP + Glycerol 3-phosphate; enzyme: glycerol-3-phosphate dehydrogenase (aerobic); EC 1.1.1.94
2. Palmitoleyl-CoA + Glycerol 3-phosphate => Coenzyme A + LPA(16:1(9Z)/0:0); enzyme: Glycerol-3-phosphate acyltransferase (plsB)
3. LPA(16:1(9Z)/0:0) + Palmityl-CoA => Coenzyme A + PA(16:1(9Z)/16:0)
4. Cytidine triphosphate + Hydrogen Ion + PA(16:1(9Z)/16:0) => CDP-DG(16:1(9Z)/16:0) + Pyrophosphate
5. L-Serine + CDP-DG(16:1(9Z)/16:0) => Cytidine monophosphate + Hydrogen Ion + PS(16:1(9Z)/16:0)
6. Hydrogen Ion + PS(16:1(9Z)/16:0) => PE(16:1(9Z)/16:0) + Carbon dioxide; enzyme: Phosphatidylserine decarboxylase proenzyme (psd)
7. LPA(16:1(9Z)/0:0) + acyl-[acp] => a holo-[acyl-carrier protein] + PA(16:1(9Z)/16:0); EC 2.3.1.51
8. acyl-[acp] + Glycerol 3-phosphate => a holo-[acyl-carrier protein] + LPA(16:1(9Z)/0:0); enzyme: Glycerol-3-phosphate acyltransferase (plsB); EC 2.3.1.15
9. CDP-DG(16:0/19:0cycw7) + Glycerol 3-phosphate => Cytidine monophosphate + Hydrogen Ion + PGP(16:0/19:0cycw7); EC 2.7.8.5
10. Water + PGP(16:0/19:0cycw7) => PG(16:0/19:0cycw7) + Phosphate; enzyme: phosphatidylglycerophosphatase
11. PG(16:0/19:0cycw7) + PG(16:1(9Z)/16:0) => Glycerol + CL(16:1(9Z)/16:0/16:0/19:0cycw7); enzyme: cardiolipin synthase (clsA); EC 2.7.8.-
12. PG(16:0/19:0cycw7) + PE(16:1(9Z)/16:0) => Ethanolamine + CL(16:1(9Z)/16:0/16:0/19:0cycw7)

Linked pathways:
Glycolysis and Pyruvate Dehydrogenase (SMP0000807) via Dihydroxyacetone phosphate

Proteins:
Cardiolipin synthase A (clsA, B7V5T6); acyl-[acp]; Phosphatidylserine decarboxylase proenzyme (psd, A6VD70); Glycerol-3-phosphate acyltransferase (plsB, B7V2U0)

Metabolites:
CDP-DG(16:0/19:0cycw7); CDP-DG(16:1(9Z)/16:0); CL(16:1(9Z)/16:0/16:0/19:0cycw7); Carbon dioxide; Coenzyme A; Cytidine monophosphate; Cytidine triphosphate; Dihydroxyacetone phosphate; Ethanolamine; Glycerol; Glycerol 3-phosphate; Hydrogen Ion; L-Serine; LPA(16:1(9Z)/0:0); NADP; NADPH; PA(16:1(9Z)/16:0); PE(16:1(9Z)/16:0); PG(16:0/19:0cycw7); PG(16:1(9Z)/16:0); PGP(16:0/19:0cycw7); PS(16:1(9Z)/16:0); Palmitoleyl-CoA; Palmityl-CoA; Phosphate; Pyrophosphate; Water; a holo-[acyl-carrier protein]

References:
PMID 17038190, PMID 28767643, PMID 8654980, PMID 10984043, PMID 19047519

Pathway: Phospholipid Biosynthesis CL(16:1(9Z)/16:0/16:0/19:0cycw7) (SMP0121805, PW123113)